SRR9206155.asm1 (Gibbons-Lab/2021_microbiome_course_data): Vitamins and Cofactor Biosynthesis
Organism: an organism or community that the file does not name
5 reactions and 3 genes.
The model file names no subsystems; reactions are grouped by the subsystem or pathway that their identifiers have in BiGG, VMH, KEGG or MetaCyc, so a group may be only a fragment of its pathway.

- 4-Amino-5-hydroxymethyl-2-methylpyrimidine + CTP => 4-Amino-2-methyl-5-phosphomethylpyrimidine + CDP + H+ in the cytosol. Hydroxymethylpyrimidine kinase (CTP), encoded by k141_44_440. MetaNetX MNXR143165.
- 4-Amino-5-hydroxymethyl-2-methylpyrimidine + UTP => 4-Amino-2-methyl-5-phosphomethylpyrimidine + H+ + UDP in the cytosol. Hydroxymethylpyrimidine kinase (UTP), encoded by k141_44_440. MetaNetX MNXR143166.
- 4-Amino-5-hydroxymethyl-2-methylpyrimidine + GTP => 4-Amino-2-methyl-5-phosphomethylpyrimidine + GDP + H+ in the cytosol. Hydroxymethylpyrimidine kinase (GTP), encoded by k141_44_440. MetaNetX MNXR143167.
- Flavin adenine dinucleotide reduced + H+ + 5,10-Methylenetetrahydrofolate => 5-Methyltetrahydrofolate + Flavin adenine dinucleotide oxidized in the cytosol. 5,10-methylenetetrahydrofolate reductase (FADH2) (EC 1.7.99.5), encoded by k141_108_85. MetaNetX MNXR101753.
- D-4'-Phosphopantothenate + CTP + L-Cysteine => N-((R)-4-Phosphopantothenoyl)-L-cysteine + CDP + H+ + Phosphate in the cytosol. Phosphopantothenate-cysteine ligase (EC 6.3.2.5), encoded by k141_46_149. MetaNetX MNXR103118.